De Novo Triacylglycerol Biosynthesis TG(20:1(11Z)/20:4(8Z,11Z,14Z,17Z)/22:4(7Z,10Z,13Z,16Z)) (SMP0067663, PW068673)

Organism: Mus musculus
Category: Metabolic
Propagated by homology from PW023813

Description
A triglyceride (TG, triacylglycerol, TAG, or triacylglyceride) is an ester derived from glycerol and three fatty acids. Triglycerides are the main constituents of body fat in humans and other animals, as well as vegetable fat. They are also present in the blood to enable the bidirectional transference of adipose fat and blood glucose from the liver, and are a major component of human skin oils (Wikipedia). De novo biosynthesis of triglycerides is also known as the phosphatidic acid pathway, and it is mainly associated with the liver and adipose tissue. All membrane-localized enzymes are coloured dark green in the image. First, dihydroxyacetone phosphate (or glycerone phosphate) from glycolysis is used by the cytosolic enzyme glycerol-3-phosphate dehydrogenase [NAD(+)] to synthesize sn-glycerol 3-phosphate. Second, the mitochondrial outer membrane enzyme glycerol-3-phosphate acyltransferase esterifies an acyl-group to the sn-1 position of sn-glycerol 3-phosphate to form 1-acyl-sn-glycerol 3-phosphate (lysophosphatidic acid or LPA). The next three steps are localized to the endoplasmic reticulum membrane. The enzyme 1-acyl-sn-glycerol-3-phosphate acyltransferase converts LPA into phosphatidic acid (1,2-diacyl-sn-glycerol 3-phosphate) by esterifying an acyl-group to the sn-2 position of the glycerol backbone. Next, magnesium-dependent phosphatidate phosphatase catalyzes the conversion of phosphatidic acid into diacylglycerol. Last, the enzyme diacylglycerol O-acyltransferase synthesizes triacylglycerol from diacylglycerol and a fatty acyl-CoA.

Proteins
Diacylglycerol O-acyltransferase 1 (Dgat1, Q9Z2A7); Glycerol-3-phosphate acyltransferase 1, mitochondrial (Gpam, Q61586); Phosphatidate phosphatase LPIN1 (Lpin1, Q91ZP3); 1-acyl-sn-glycerol-3-phosphate acyltransferase beta (Agpat2, Q8K3K7); Glycerol-3-phosphate dehydrogenase [NAD(+)], cytoplasmic (Gpd1, P13707)

Metabolites
Adrenoyl-CoA; Coenzyme A; DG(20:1(11Z)/20:4(8Z,11Z,14Z,17Z)/0:0); Dihydroxyacetone phosphate; Eicosatetraenoyl-CoA; Glycerol 3-phosphate; Gondoyl-CoA; Hydrogen Ion; LPA(20:1(11Z)/0:0); NAD; NADH; PA(20:1(11Z)/20:4(8Z,11Z,14Z,17Z)); Phosphate; TG(20:1(11Z)/20:4(8Z,11Z,14Z,17Z)/22:4(7Z,10Z,13Z,16Z)); Water

Reactions and transport
1. NADH + Dihydroxyacetone phosphate + Hydrogen Ion => NAD + Glycerol 3-phosphate; catalyst: Glycerol-3-phosphate dehydrogenase [NAD(+)], cytoplasmic (Gpd1)
2. Gondoyl-CoA + Glycerol 3-phosphate => Coenzyme A + LPA(20:1(11Z)/0:0); catalyst: Glycerol-3-phosphate acyltransferase 1, mitochondrial (Gpam)
3. Transport: LPA(20:1(11Z)/0:0) [Mitochondrial Outer Membrane] => LPA(20:1(11Z)/0:0) [Endoplasmic Reticulum Membrane]
4. LPA(20:1(11Z)/0:0) + Eicosatetraenoyl-CoA => Coenzyme A + PA(20:1(11Z)/20:4(8Z,11Z,14Z,17Z)); catalyst: 1-acyl-sn-glycerol-3-phosphate acyltransferase beta (Agpat2)
5. Water + PA(20:1(11Z)/20:4(8Z,11Z,14Z,17Z)) => DG(20:1(11Z)/20:4(8Z,11Z,14Z,17Z)/0:0) + Phosphate; catalyst: Phosphatidate phosphatase LPIN1 (Lpin1)
6. DG(20:1(11Z)/20:4(8Z,11Z,14Z,17Z)/0:0) + Adrenoyl-CoA => Coenzyme A + TG(20:1(11Z)/20:4(8Z,11Z,14Z,17Z)/22:4(7Z,10Z,13Z,16Z)); catalyst: Diacylglycerol O-acyltransferase 1 (Dgat1)

Linked pathways
Glycolysis via Dihydroxyacetone phosphate

References
PMID 8944226